Organism: Bos taurus
Category: Metabolite Pathway / Metabolic
Propagated by homology from SMP0032816

## Reactions among these elements
1. Dihydroxyacetone phosphate + NADH => Glycerol 3-phosphate + NAD; catalysed by Glycerol-3-phosphate dehydrogenase [NAD(+)], cytoplasmic (GPD1)
2. LysoPA(16:0/0:0) + Eicosatetraenoyl-CoA => Coenzyme A + PA(16:0/20:4(8Z,11Z,14Z,17Z)); catalysed by 1-Acyl-sn-glycerol-3-phosphate acyltransferase (AGPAT1)
3. PA(16:0/20:4(8Z,11Z,14Z,17Z)) + Water => DG(16:0/20:4(8Z,11Z,14Z,17Z)/0:0) + Phosphate; catalysed by Phosphatidate phosphatase
4. DG(16:0/20:4(8Z,11Z,14Z,17Z)/0:0) + Dihomo-γ-Linolenoyl-CoA => TG(16:0/20:4(8Z,11Z,14Z,17Z)/20:3(8Z,11Z,14Z)) + Coenzyme A; catalysed by Diacylglycerol O-acyltransferase

## Proteins
Glycerol-3-phosphate dehydrogenase [NAD(+)], cytoplasmic (GPD1, Q5EA88)

## Metabolites
Coenzyme A; DG(16:0/20:4(8Z,11Z,14Z,17Z)/0:0); Dihomo-γ-Linolenoyl-CoA; Dihydroxyacetone phosphate; Eicosatetraenoyl-CoA; Glycerol 3-phosphate; Hydrogen Ion; LysoPA(16:0/0:0); NAD; NADH; PA(16:0/20:4(8Z,11Z,14Z,17Z)); Phosphate; TG(16:0/20:4(8Z,11Z,14Z,17Z)/20:3(8Z,11Z,14Z)); Water

## Summary
A triglyceride (TG, triacylglycerol, TAG, or triacylglyceride) is an ester derived from glycerol and three fatty acids. Triglycerides are the main constituents of body fat in humans and other animals, as well as vegetable fat. They are also present in the blood to enable the bidirectional transference of adipose fat and blood glucose from the liver, and are a major component of human skin oils. (Wikipedia) De novo biosynthesis of triglycerides is also known as the phosphatidic acid pathway, and it is mainly associated with the liver and adipose tissue. All membrane-localized enzymes are coloured dark green in the image. First, dihydroxyacetone phosphate (or glycerone phosphate) from glycolysis is used by the cytosolic enzyme glycerol-3-phosphate dehydrogenase [NAD(+)] to synthesize sn-glycerol 3-phosphate. Second, the mitochondrial outer membrane enzyme glycerol-3-phosphate acyltransferase esterifies an acyl-group to the sn-1 position of sn-glycerol 3-phosphate to form 1-acyl-sn-glycerol 3-phosphate (lysophosphatidic acid or LPA). The next three steps are localized to the endoplasmic reticulum membrane. The enzyme 1-acyl-sn-glycerol-3-phosphate acyltransferase converts LPA into phosphatidic acid (1,2-diacyl-sn-glycerol 3-phosphate) by esterifying an acyl-group to the sn-2 position of the glycerol backbone. Next, magnesium-dependent phosphatidate phosphatase catalyzes the conversion of phosphatidic acid into diacylglycerol. Last, the enzyme diacylglycerol O-acyltransferase synthesizes triacylglycerol from diacylglycerol and a fatty acyl-CoA.

## References
PMID 16305752, PMID 16276094, PMID 11860120, PMID 19393038, PMID 11827942, PMID 12077321

Pathway: De Novo Triacylglycerol Biosynthesis TG(16:0/20:4(8Z,11Z,14Z,17Z)/20:3(8Z,11Z,14Z)) (SMP0159284)